Glycine, serine and threonine metabolism in Lactobacillus helveticus R0052
Subsystem of Path2Models BMID000000142095, a genome-scale metabolic model of Lactobacillus helveticus R0052. It holds 13 reactions and 19 genes.
The model assigns no subsystems; reactions are grouped by the KEGG pathway of their KEGG reaction, so a group may be only a fragment of its pathway. Arrows are two-way because the pipeline did not curate directions.

reaction | equation | compartment | EC | gene rule | PMID
MNXR4195_i: 2-Phospho-D-glycerate 2,3-phosphomutase | 3-phospho-D-glycerate <=> 2-phospho-D-glycerate | intracellular | 5.4.2.1, 5.4.2.4 | R0052_01055 or R0052_01805 or R0052_01820 or R0052_07565 or R0052_09270 or R0052_09275 or R0052_09700 or R0052_10730 | -
MNXR2756_i: ATP:(R)-glycerate 3-phosphotransferase | H(+) + 3-phospho-D-glycerate + ADP <=> D-glycerate + ATP | intracellular | 2.7.1.31 | R0052_08095 | -
MNXR861_i: ATP:L-aspartate 4-phosphotransferase | ATP + L-aspartate(1-) <=> 4-phosphonato-L-aspartic acid(2-) + ADP | intracellular | 2.7.2.4 | R0052_07405 | -
MNXR832_i: L-Aspartate-4-semialdehyde:NADP+ oxidoreductase (phosphorylating) | H(+) + 4-phosphonato-L-aspartic acid(2-) + NADPH <=> L-aspartate 4-semialdehyde + NADP(+) + phosphate | intracellular | 1.2.1.11 | R0052_07370 | -
MNXR3044_i: L-Homoserine:NAD+ oxidoreductase | H(+) + NADH(2-) + L-aspartate 4-semialdehyde <=> L-homoserine zwitterion + NAD(+) | intracellular | 1.1.1.3 | R0052_04985 | -
MNXR3045_i: L-homoserine:NADP+ oxidoreductase | H(+) + L-aspartate 4-semialdehyde + NADPH <=> L-homoserine zwitterion + NADP(+) | intracellular | 1.1.1.3 | R0052_04985 | -
MNXR5064_i: O-phospho-L-homoserine phosphate-lyase (adding water;L-threonine-forming) | O-phosphonato-L-homoserine(2-) + H2O <=> L-threonine zwitterion + phosphate | intracellular | 4.2.3.1, 4.2.99.2 | R0052_04980 | -
MNXR4812_i: L-serine ammonia-lyase | NH4(+) + pyruvate <=> L-serine | intracellular | 4.2.1.13, 4.3.1.15, 4.3.1.17, 4.3.1.19 | R0052_04175 or R0052_04180 | -
MNXR2619_i: 5,10-Methylenetetrahydrofolate:glycine hydroxymethyltransferase | (6R)-5,10-methylenetetrahydrofolate + H2O + glycine <=> L-serine + (6S)-5,6,7,8-tetrahydrofolate | intracellular | 2.1.2.1 | R0052_01415 | -
MNXR5139_i: L-serine hydro-lyase [adding 1-C-(indol-3-yl)glycerol 3-phosphate; L-tryptophan and glyceraldehyde-3-phosphate-forming] | H2O + D-glyceraldehyde 3-phosphate + L-tryptophan zwitterion <=> L-serine + (1S,2R)-1-C-(indol-3-yl)glycerol 3-phosphate(2-) | intracellular | 4.2.1.20 | R0052_11175 or R0052_11180 | -
MNXR5465_i: L-Serine:glyoxylate aminotransferase | L-serine + glyoxylate <=> glycine + 3-hydroxypyruvate | intracellular | 2.6.1.45 | R0052_01415 | -
MNXR55550_i: S-aminomethyldihydrolipoylprotein:(6S)-tetrahydrofolate aminomethyltransferase (ammonia-forming) | NH4(+) + dihydrolipoylprotein + (6R)-5,10-methylenetetrahydrofolate <=> (6S)-5,6,7,8-tetrahydrofolate + S(8)-aminomethyldihydrolipoylprotein | intracellular | 2.1.2.10 | R0052_01415 | -
MNXR949_i: Trimethylaminoacetate:L-homosysteine S-methyltransferase | homocysteine zwitterion + betaine <=> N,N-dimethylglycine zwitterion + L-methionine zwitterion | intracellular | 2.1.1.5 | R0052_10930 | -